2702.167 (emmamglass/bacterialvaginosis_interactions): Thiamine metabolism
Organism: Gardnerella vaginalis
7 reactions and 5 genes.
The model file names no subsystems; reactions are grouped by the subsystem or pathway that their identifiers have in BiGG, VMH, KEGG or MetaCyc, so a group may be only a fragment of its pathway.
Gene identifiers with a prefix, such as gvg:HMPREF0421_20209, appear to be sequence matches in KEGG and can belong to other species.

- Toxopyrimidine + ATP <-> ADP + H+ + 4-Amino-5-phosphomethyl-2-methylpyrimidine in the cytosol. Hydroxymethylpyrimidine Kinase (Phosphorylating) (EC 2.7.1.49), encoded by gvg:HMPREF0421_20209.
- 4-Amino-5-phosphomethyl-2-methylpyrimidine + ATP <-> 4-Amino-2-methyl-5-diphosphomethylpyrimidine + ADP in the cytosol. Hydroxymethylpyrimidine Phosphokinase (EC 2.7.4.7), encoded by gvg:HMPREF0421_20209.
- 4-Methyl-5--2-hydroxyethyl-thiazole + Toxopyrimidine -> H2O + Thiamin in the cytosol. Thiamin Hydrolase (EC 3.5.99.2), encoded by gvh:HMPREF9231_0569.
- ATP + Thiamin <-> AMP + TPP + H+ in the cytosol. Thiamine Pyrophosphokinase (EC 2.7.6.2), encoded by gvg:HMPREF0421_21167.
- H2O + TPP <-> Phosphate + H+ + Thiamine phosphate in the cytosol. Thiamin Diphosphate Phosphohydrolase (EC 3.6.1.15), encoded by psuu:Psuf_007680.
- Thiamine phosphate + H2O -> Thiamin + Phosphate + H+ in the cytosol. Rxnqt-4191.D (EC 3.1.3.-, 3.1.3.100, 3.1.3.2), encoded by psuu:Psuf_007680.
- ATP + 4-Methyl-5--2-hydroxyethyl-thiazole <-> 4-Methyl-5--2-phosphoethyl-thiazole + ADP + H+ in the cytosol. Hydroxyethylthiazole Kinase (EC 2.7.1.50), encoded by gvh:HMPREF9231_0090.

Genes: psuu:Psuf_007680, gvg:HMPREF0421_20209, gvg:HMPREF0421_21167, gvh:HMPREF9231_0569, gvh:HMPREF9231_0090